One subsystem of AGORA2 Clostridium botulinum NCTC 2916, a genome-scale metabolic model of Clostridium botulinum NCTC 2916, version 2.01: 9 reactions and 18 genes.

1. 2,2-iminodipropanoate:NAD+ oxidoreductase (L-alanine-forming)
   Alanopine + Water + Nicotinamide adenine dinucleotide <=> L-alanine + proton + Nicotinamide adenine dinucleotide - reduced + Pyruvate  (cytosol)
   Genes: WP_003358829.1

2. 2,3-diaminopropanoate ammonia-lyase
   2,3-diaminopropionate + Water <=> 2 Ammonium + Pyruvate  (cytosol)
   Genes: WP_003357544.1

3. N-(D-1-carboxyethyl)-beta-alanine:NAD+ oxidoreductase(beta-alanine-forming)
   beta-Alanopine + Water + Nicotinamide adenine dinucleotide <=> beta-alanine + proton + Nicotinamide adenine dinucleotide - reduced + Pyruvate  (cytosol)
   Genes: WP_003359457.1 or CBN_RS01000

4. N-Acetyl-beta-alanine amidohydrolase
   Water + N-Acetyl-beta-alanine <=> Acetate + beta-alanine  (cytosol)
   Genes: WP_003358140.1 or CBN_RS09045

5. Aminobutyraldehyde Dehydrogenase, EC 1.2.1.-, 1.2.1.19, 1.2.1.3
   4-Aminobutanal + Water + Nicotinamide adenine dinucleotide => 4-Aminobutanoate + 2 proton + Nicotinamide adenine dinucleotide - reduced  (cytosol)
   Genes: (CBN_RS05420 or WP_003356298.1) or (CBN_RS08815 or WP_003357473.1)

6. 4-Aminobutyraldehyde:nad[c]+ oxidoreductase, EC 1.2.1.3
   4-Aminobutanal + Water + Nicotinamide adenine dinucleotide phosphate <=> 4-Aminobutanoate + 2 proton + Nicotinamide adenine dinucleotide phosphate - reduced  (cytosol)
   Genes: WP_003356298.1 or CBN_RS05420

7. Aspartate 1-Decarboxylase, EC 4.1.1.11, 4.1.1.15
   L-aspartate + proton => beta-alanine + Carbon dioxide  (cytosol)
   Genes: (CBN_RS01875 or WP_003357033.1) or (CBN_RS15120 or WP_003358836.1) or (WP_003357785.1 or CBN_RS10830)

8. beta-Alanyl-CoA cmmonia-lyase
   beta-Alanyl-CoA <=> proton + Ammonium + acryloyl-CoA(4-)  (cytosol)
   Genes: WP_003359162.1 or CBN_RS17075

9. Beta-Aminopropion Aldehyde:NAD+ Oxidoreductase
   beta-Aminopropion aldehyde + Water + Nicotinamide adenine dinucleotide => beta-alanine + 2 proton + Nicotinamide adenine dinucleotide - reduced  (cytosol)
   Genes: WP_003356298.1 or CBN_RS05420

Subsystem: Beta-alanine metabolism